Phosphonate and phosphinate metabolism in Companilactobacillus paralimentarius
Subsystem of Lactobacillus paralimentarius strain KACC 16343 (Tjmoutinho/Lactobacillus), a genome-scale metabolic model of Companilactobacillus paralimentarius. It holds 3 reactions and 3 genes.
The model file names no subsystems; reactions are grouped by the subsystem or pathway that their identifiers have in BiGG, VMH, KEGG or MetaCyc, so a group may be only a fragment of its pathway.

1. CTP:ethanolamine-phosphate cytidylyltransferase (rxn02961_c), EC 2.7.7.14
   CTP + Ciliatine <-> PPi + H+ + CMPciliatine  (cytosol)
   Genes: 83526_._4_._peg_._2455

2. (2-Aminoethyl)phosphonate:pyruvate aminotransferase (rxn02900_c), EC 2.6.1.37
   Pyruvate + Ciliatine <-> L-Alanine + Phosphonoacetaldehyde  (cytosol)
   Genes: 83526_._4_._peg_._931

3. 2-Phosphonoacetaldehyde phosphonohydrolase (rxn00537_c), EC 3.11.1.1
   H2O + Phosphonoacetaldehyde -> Phosphate + H+ + Acetaldehyde  (cytosol)
   Genes: 83526_._4_._peg_._930

Genes: 83526_._4_._peg_._2455, 83526_._4_._peg_._930, 83526_._4_._peg_._931